Glycerolipid metabolism in Timonella senegalensis JC301
Subsystem of EMBL GEMs Timonella senegalensis JC301, a genome-scale metabolic model of Timonella senegalensis JC301. It holds 3 reactions and 4 genes.
The model file names no subsystems; reactions are grouped by the subsystem or pathway that their identifiers have in BiGG, VMH, KEGG or MetaCyc, so a group may be only a fragment of its pathway.

1. Alcohol dehydrogenase  glycerol  NADP, EC 1.1.1.72
   D-Glyceraldehyde + H+ + NADPH => Glycerol + NADP+  (cytosol)
   Genes: WP_019147584.1 or WP_019147717.1

2. Dihydroxyacetone kinase, EC 2.7.1.29
   ATP + Dihydroxyacetone => ADP + Dihydroxyacetone phosphate + H+  (cytosol)
   Genes: WP_019147457.1

3. D-Glyceraldehyde dehydrogenase, EC 1.2.1.3
   D-Glyceraldehyde + H2O + NAD+ => (R)-Glycerate + 2 H+ + NADH  (cytosol)
   Genes: WP_019148953.1

Genes: WP_019147584.1, WP_019147717.1, WP_019147457.1, WP_019148953.1